A KEGG organism pathway
Organism: Porphyrobacter sp. YT40 (Prokaryotes > Bacteria > Alphaproteobacteria > Porphyrobacter)
Projected from a reference pathway through KEGG orthologs, so not all of it need apply to this organism.

Reaction sequence 1
1. L-Aspartate => 4-Phospho-L-aspartate. ATP + L-Aspartate <=> ADP + 4-Phospho-L-aspartate (R00480, EC 2.7.2.4). Catalysed by aspartate kinase: E2E27_01595.
2. 4-Phospho-L-aspartate => L-Aspartate 4-semialdehyde. L-Aspartate 4-semialdehyde + Orthophosphate + NADP+ <=> 4-Phospho-L-aspartate + NADPH + H+ (R02291, EC 1.2.1.11). Catalysed by aspartate-semialdehyde dehydrogenase: E2E27_10160.
3. L-Aspartate 4-semialdehyde => (2S,4S)-4-Hydroxy-2,3,4,5-tetrahydrodipicolinate. L-Aspartate 4-semialdehyde + Pyruvate <=> (2S,4S)-4-Hydroxy-2,3,4,5-tetrahydrodipicolinate + H2O (R10147, EC 4.3.3.7). Catalysed by 4-hydroxy-tetrahydrodipicolinate synthase: E2E27_09825.
4. (2S,4S)-4-Hydroxy-2,3,4,5-tetrahydrodipicolinate => 2,3,4,5-Tetrahydrodipicolinate. 2,3,4,5-Tetrahydrodipicolinate + NAD+ + H2O <=> (2S,4S)-4-Hydroxy-2,3,4,5-tetrahydrodipicolinate + NADH + H+ (R04198, EC 1.17.1.8). Catalysed by 4-hydroxy-tetrahydrodipicolinate reductase: E2E27_00025. Alternatively: 2,3,4,5-Tetrahydrodipicolinate + NADP+ + H2O <=> (2S,4S)-4-Hydroxy-2,3,4,5-tetrahydrodipicolinate + NADPH + H+ (R04199, EC 1.17.1.8). Catalysed by 4-hydroxy-tetrahydrodipicolinate reductase: E2E27_00025.
5. 2,3,4,5-Tetrahydrodipicolinate => N-Succinyl-2-L-amino-6-oxoheptanedioate. Succinyl-CoA + 2,3,4,5-Tetrahydrodipicolinate + H2O <=> CoA + N-Succinyl-2-L-amino-6-oxoheptanedioate (R04365, EC 2.3.1.117). Catalysed by 2,3,4,5-tetrahydropyridine-2,6-dicarboxylate N-succinyltransferase: dapD (E2E27_16665).
6. N-Succinyl-2-L-amino-6-oxoheptanedioate <=> N-Succinyl-LL-2,6-diaminoheptanedioate. N-Succinyl-LL-2,6-diaminoheptanedioate + 2-Oxoglutarate <=> N-Succinyl-2-L-amino-6-oxoheptanedioate + L-Glutamate (R04475, EC 2.6.1.17). Catalysed by acetylornithine/N-succinyldiaminopimelate aminotransferase: E2E27_02325, E2E27_04575.
7. N-Succinyl-LL-2,6-diaminoheptanedioate => LL-2,6-Diaminoheptanedioate. N-Succinyl-LL-2,6-diaminoheptanedioate + H2O <=> Succinate + LL-2,6-Diaminoheptanedioate (R02734, EC 3.5.1.18). Catalysed by succinyl-diaminopimelate desuccinylase: dapE (E2E27_00060).
8. LL-2,6-Diaminoheptanedioate <=> meso-2,6-Diaminoheptanedioate (R02735, EC 5.1.1.7). Catalysed by diaminopimelate epimerase: E2E27_13630.
9. meso-2,6-Diaminoheptanedioate => L-Lysine. meso-2,6-Diaminoheptanedioate <=> L-Lysine + CO2 (R00451, EC 4.1.1.20). Catalysed by diaminopimelate decarboxylase: E2E27_10725, lysA (E2E27_15155).

Further reactions
- meso-2,6-Diaminoheptanedioate => UDP-N-acetylmuramoyl-L-alanyl-gamma-D-glutamyl-meso-2,6-diaminopimelate. ATP + UDP-N-acetylmuramoyl-L-alanyl-D-glutamate + meso-2,6-Diaminoheptanedioate <=> ADP + Orthophosphate + UDP-N-acetylmuramoyl-L-alanyl-gamma-D-glutamyl-meso-2,6-diaminopimelate (R02788, EC 6.3.2.13). Catalysed by UDP-N-acetylmuramoyl-L-alanyl-D-glutamate--2,6-diaminopimelate ligase: E2E27_15585.
- UDP-N-acetylmuramoyl-L-alanyl-gamma-D-glutamyl-meso-2,6-diaminopimelate => UDP-N-acetylmuramoyl-L-alanyl-D-glutamyl-6-carboxy-L-lysyl-D-alanyl-D-alanine. ATP + UDP-N-acetylmuramoyl-L-alanyl-gamma-D-glutamyl-meso-2,6-diaminopimelate + D-Alanyl-D-alanine <=> ADP + Orthophosphate + UDP-N-acetylmuramoyl-L-alanyl-D-glutamyl-6-carboxy-L-lysyl-D-alanyl-D-alanine (R04617, EC 6.3.2.10). Catalysed by UDP-N-acetylmuramoyl-tripeptide--D-alanyl-D-alanine ligase: E2E27_15580.
- L-Homoserine <=> L-Aspartate 4-semialdehyde. L-Homoserine + NAD+ <=> L-Aspartate 4-semialdehyde + NADH + H+ (R01773, EC 1.1.1.3). Catalysed by homoserine dehydrogenase: E2E27_04070.
- L-Homoserine <=> L-Aspartate 4-semialdehyde. L-Homoserine + NADP+ <=> L-Aspartate 4-semialdehyde + NADPH + H+ (R01775, EC 1.1.1.3). Catalysed by homoserine dehydrogenase: E2E27_04070.

Compounds on the reference map, across all species
Acetyl-CoA; 2-Oxoglutarate; L-Lysine; L-Aspartate; L-Homoserine; 2-Oxoadipate; L-Aspartate 4-semialdehyde; N6-(L-1,3-Dicarboxypropyl)-L-lysine; LL-2,6-Diaminoheptanedioate; meso-2,6-Diaminoheptanedioate; L-2-Aminoadipate; (R)-2-Hydroxybutane-1,2,4-tricarboxylate; 4-Phospho-L-aspartate; L-2-Amino-6-oxoheptanedioate; 2,3,4,5-Tetrahydrodipicolinate; (Z)-But-1-ene-1,2,4-tricarboxylate; L-2-Aminoadipate 6-semialdehyde; N6-Acetyl-LL-2,6-diaminoheptanedioate; N-Succinyl-LL-2,6-diaminoheptanedioate; N-Succinyl-2-L-amino-6-oxoheptanedioate; UDP-N-acetylmuramoyl-L-alanyl-gamma-D-glutamyl-meso-2,6-diaminopimelate; UDP-N-acetylmuramoyl-L-alanyl-D-glutamyl-6-carboxy-L-lysyl-D-alanyl-D-alanine; alpha-Aminoadipoyl-S-acyl enzyme; N-Acetyl-L-2-amino-6-oxopimelate; L-2-Aminoadipate adenylate; Homoisocitrate; L-Pyrrolysine; LysW-gamma-L-alpha-aminoadipate; LysW-gamma-L-alpha-aminoadipyl 6-phosphate; LysW-gamma-L-alpha-aminoadipate 6-semialdehyde; LysW-gamma-L-lysine; (2S,4S)-4-Hydroxy-2,3,4,5-tetrahydrodipicolinate; (2R,3R)-3-Methylornithine; (2R,3R)-3-Methylornithinyl-N6-lysine; (2R,3R)-3-Methylglutamyl-5-semialdehyde-N6-lysine

The pathway described above: Lysine biosynthesis - Porphyrobacter sp. YT40
KEGG pathway pot00300
Class: Metabolism > Amino acid metabolism

Modules complete in this genome
- Lysine biosynthesis, succinyl-DAP pathway, aspartate => lysine (M00016)

Related pathways
- Glycolysis / Gluconeogenesis; Citrate cycle (TCA cycle); Alanine, aspartate and glutamate metabolism; Glycine, serine and threonine metabolism; Lysine degradation; Peptidoglycan biosynthesis; Pyruvate metabolism
